One subsystem of Model Exported from COBRA Toolbox (emilpaulitz/PCM), a genome-scale metabolic model of an organism or community that the file does not name: 4 reactions and 14 genes.

- alpha-D-Glucose 6-phosphate <-> D-Fructose 6-phosphate in the chloroplast. alpha-D-Glucose 6-phosphate ketol-isomerase (EC 5.3.1.9), encoded by LOC116262580.
- beta-D-glucose 6-phosphate <-> Glucose 1-phosphate in the chloroplast. Phosphoglucomutase (EC 5.4.2.2), encoded by LOC116247917 or lcl_NC_045139.1_prot_XP_031476228.1_3477 or lcl_NC_045139.1_prot_XP_049931925.1_3478 or lcl_NC_045145.1_prot_XP_031491386.1_1423.
- 2 H+, proton + Glucose 1-phosphate <-> D-Glucose 6-phosphate in the chloroplast. alpha-D-glucose 1,6-phosphomutase (EC 5.4.2.2), encoded by LOC116247917 or lcl_NC_045139.1_prot_XP_031476228.1_3477 or lcl_NC_045139.1_prot_XP_049931925.1_3478.
- Adenosine 5-triphosphate + H+, proton + Glucose 1-phosphate -> Diphosphate, Pyrophosphate + ADP-Glucose in the chloroplast. G1P adenylyltransferase (EC 2.7.7.27), encoded by (At1g05610 and At1g27680) or (At1g05610 and At2g21590) or (At1g05610 and At4g39210) or (At1g05610 and lcl_NC_045146.1_prot_XP_031494213.1_1110) or (At1g27680 and (lcl_NC_045140.1_prot_XP_031480511.1_2940 or lcl_NC_045145.1_prot_XP_031492788.1_1276 or lcl_NC_045145.1_prot_XP_031492789.1_1278 or lcl_NC_045145.1_prot_XP_031492790.1_1277)) or (At2g21590 and (lcl_NC_045140.1_prot_XP_031480511.1_2940 or lcl_NC_045145.1_prot_XP_031492788.1_1276 or lcl_NC_045145.1_prot_XP_031492789.1_1278 or lcl_NC_045145.1_prot_XP_031492790.1_1277)) or (At4g39210 and (lcl_NC_045140.1_prot_XP_031480511.1_2940 or lcl_NC_045145.1_prot_XP_031492788.1_1276 or lcl_NC_045145.1_prot_XP_031492789.1_1278 or lcl_NC_045145.1_prot_XP_031492790.1_1277)) or (lcl_NC_045146.1_prot_XP_031494213.1_1110 and (lcl_NC_045140.1_prot_XP_031480511.1_2940 or lcl_NC_045145.1_prot_XP_031492788.1_1276 or lcl_NC_045145.1_prot_XP_031492789.1_1278 or lcl_NC_045145.1_prot_XP_031492790.1_1277)).

Subsystem: MetaCyc:starch biosynthesis